Methane metabolism in Bacillus cereus biovar anthracis str CI
Subsystem of AGORA2 Bacillus cereus biovar anthracis str CI, a genome-scale metabolic model of Bacillus cereus biovar anthracis str CI, version 2.01. It holds 4 reactions and 3 genes.

reaction | equation | compartment | EC | gene rule | PMID
alpha,beta-Dihydroxyethyl-TPP:formaldehyde glycolaldehydetransferase | alpha,beta-Dihydroxyethyl-ThDP + formaldehyde ⇌ glycerone + proton + Thiamine diphosphate | cytosol | - | WP_000366444.1 | -
D-Xylulose-5-phosphate:formaldehyde glycolaldehydetransferase | formaldehyde + D-xylulose 5-phosphate(2-) ⇌ glycerone + Glyceraldehyde 3-phosphate | cytosol | - | WP_000366444.1 | -
5,10-Methylenetetrahydromethanopterin: NADP+ Oxidoreductase | 5,10-Methylenetetrahydromethanopterin + Nicotinamide adenine dinucleotide phosphate ⇌ 5,10-Methenyl-5,6,7,8-tetrahydromethanopterin + Nicotinamide adenine dinucleotide phosphate - reduced | cytosol | - | WP_000259550.1 | -
S-(hydroxymethyl)glutathione:NADP+ oxidoreductase | S-(hydroxymethyl)glutathione(1-) + Nicotinamide adenine dinucleotide phosphate ⇌ S-formylglutathionate(1-) + proton + Nicotinamide adenine dinucleotide phosphate - reduced | cytosol | 1.1.1.284 | WP_000649075.1 | -